One subsystem of AGORA 1.03 Clostridium difficile R20291, a genome-scale metabolic model of Clostridium difficile R20291: 12 reactions and 11 genes.

reaction | equation | compartment | EC | gene rule | PMID
ATP phosphoribosyltransferase | ATP + 5-Phospho-alpha-D-ribose 1-diphosphate -> Diphosphate + 1-(5-Phosphoribosyl)-ATP | cytosol | 2.4.2.17 | 645463.20.peg.1488 and 645463.20.peg.1489 | -
phosphoribosyl-ATP pyrophosphatase | H2O + 1-(5-Phosphoribosyl)-ATP -> H+ + Diphosphate + 1-(5-Phosphoribosyl)-AMP | cytosol | 3.6.1.31 | 645463.20.peg.1495 and 645463.20.peg.1495 | -
phosphoribosyl-AMP cyclohydrolase | H2O + 1-(5-Phosphoribosyl)-AMP -> 1-(5-Phosphoribosyl)-5-[(5-phosphoribosylamino)methylideneamino]imidazole-4-carboxamide | cytosol | 3.5.4.19 | 645463.20.peg.1495 and 645463.20.peg.1495 | -
1-(5-phosphoribosyl)-5-[(5-phosphoribosylamino)methylideneamino)imidazole-4-carboxamide isomerase | 1-(5-Phosphoribosyl)-5-[(5-phosphoribosylamino)methylideneamino]imidazole-4-carboxamide <-> 5-[(5-phospho-1-deoxyribulos-1-ylamino)methylideneamino]-1-(5-phosphoribosyl)imidazole-4-carboxamide | cytosol | 5.3.1.16 | 645463.20.peg.1493 | -
Imidazole-glycerol-3-phosphate synthase | L-glutamine + 5-[(5-phospho-1-deoxyribulos-1-ylamino)methylideneamino]-1-(5-phosphoribosyl)imidazole-4-carboxamide -> 5-Amino-1-(5-Phospho-D-ribosyl)imidazole-4-carboxamide + D-erythro-1-(Imidazol-4-yl)glycerol 3-phosphate + L-glutamate(1-) + H+ | cytosol | 2.4.2.-, 4.1.3.-, 4.3.2. | 645463.20.peg.1492 | -
imidazoleglycerol-phosphate dehydratase | D-erythro-1-(Imidazol-4-yl)glycerol 3-phosphate -> H2O + 3-(Imidazol-4-yl)-2-oxopropyl phosphate | cytosol | 4.2.1.19 | 645463.20.peg.1491 | -
Histidinol-phosphate aminotransferase (EC 2.6.1.9) | 2-Oxoglutarate + L-Histidinol phosphate <-> L-glutamate(1-) + 3-(Imidazol-4-yl)-2-oxopropyl phosphate | cytosol | 2.6.1.9 | 645463.20.peg.1490 | -
histidinol-phosphatase | H2O + L-Histidinol phosphate -> L-Histidinol + phosphate | cytosol | 3.1.3.15 | 645463.20.peg.2271 or 645463.20.peg.729 | -
histidinol dehydrogenase | H2O + L-Histidinol + 2 NAD+ -> 3 H+ + L-histidine + 2 NADH | cytosol | 1.1.1.23 | 645463.20.peg.1597 | -
L-histidinol:NAD+ oxidoreductase | L-Histidinol + NAD+ <-> H+ + L-Histidinal + NADH | cytosol | - | 645463.20.peg.1597 | -
L-histidinal:NAD+ oxidoreductase | H2O + L-Histidinal + NAD+ -> 2 H+ + L-histidine + NADH | cytosol | - | 645463.20.peg.1597 | -
Imidazole Acetaldeyde Dehydrogenase | H2O + imidazole-4-acetaldehyde + NAD+ -> 2 H+ + imidazol-4-ylacetate + NADH | cytosol | 1.2.1.3 | 645463.20.peg.2287 | -

Genes: 645463.20.peg.1488, 645463.20.peg.1489, 645463.20.peg.1597, 645463.20.peg.2271, 645463.20.peg.729, 645463.20.peg.1490, 645463.20.peg.1492, 645463.20.peg.1491, 645463.20.peg.2287, 645463.20.peg.1495, 645463.20.peg.1493

Subsystem: Histidine metabolism